2702.191 (emmamglass/bacterialvaginosis_interactions): Phenylalanine metabolism
Organism: Gardnerella vaginalis
6 reactions and 10 genes.
The model file names no subsystems; reactions are grouped by the subsystem or pathway that their identifiers have in BiGG, VMH, KEGG or MetaCyc, so a group may be only a fragment of its pathway.
The model names genes by KEGG entries, such as spe:Spro_3206. These are probably homologs, not this organism's own genes.

1. N-Benzoylglycine amidohydrolase, EC 3.5.1.32
   Hippurate + H2O <-> Glycine + Benzoate  (cytosol)
   Genes: spe:Spro_3206

2. Phenylpyruvate keto-enol-isomerase, EC 5.3.2.1
   Phenylpyruvate <-> enol-Phenylpyruvate  (cytosol)
   Genes: nop:Nos7524_1812

3. 2-phenylacetamide amidohydrolase, EC 3.5.1.4
   2-Phenylacetamide + H2O + H+ <-> NH3 + PACT  (cytosol)
   Genes: vei:Veis_0353 or lagg:B0E33_10030

4. Phenylacetate-Coa Ligase, EC 6.2.1.30
   PACT + ATP + CoA -> Phenylacetyl-CoA + PPi + AMP + 2 H+  (cytosol)
   Genes: dwd:DSCW_47150 or dov:DSCO28_35770 or dalk:DSCA_28400

5. Phenylalanine Transaminase, EC 2.6.1.1, 2.6.1.5, 2.6.1.57
   L-Glutamate + Phenylpyruvate <-> 2-Oxoglutarate + L-Phenylalanine  (cytosol)
   Genes: gvh:HMPREF9231_0222 or gvh:HMPREF9231_1230

6. Acetaldehyde Dehydrogenase (Acetylating), EC 1.2.1.10
   NAD + CoA + Acetaldehyde <-> NADH + Acetyl-CoA + H+  (cytosol)
   Genes: gvg:HMPREF0421_21285

Genes: spe:Spro_3206, nop:Nos7524_1812, dwd:DSCW_47150, dov:DSCO28_35770, dalk:DSCA_28400, vei:Veis_0353, lagg:B0E33_10030, gvh:HMPREF9231_0222, gvh:HMPREF9231_1230, gvg:HMPREF0421_21285